One subsystem of filtered-Reactions.tbl (DriesClose/Validation-PaRMMoSaHN), a genome-scale metabolic model of an organism or community that the file does not name: 13 reactions and 8 genes.

1. ATP:D-glucose 6-phosphotransferase, EC 2.7.1.1, 2.7.1.2
   D-Glucose + ATP → H+ + ADP + D-glucose-6-phosphate  (cytosol)
   Genes: MAHDIM_11645
   KEGG R00299; MetaNetX MNXR100612

2. D-glucose-6-phosphate aldose-ketose-isomerase, EC 5.3.1.9
   D-glucose-6-phosphate ⇌ D-fructose-6-phosphate  (cytosol)
   Genes: MAHDIM_12300
   KEGG R00771; MetaNetX MNXR106678

3. beta-D-Glucose 6-phosphate ketol-isomerase, EC 5.3.1.9
   beta-D-Glucose 6-phosphate ⇌ D-fructose-6-phosphate  (cytosol)
   Genes: MAHDIM_12300

4. alpha-D-Glucose 6-phosphate ketol-isomerase, EC 5.3.1.9
   D-glucose-6-phosphate ⇌ beta-D-Glucose 6-phosphate  (cytosol)
   Genes: MAHDIM_12300

5. D-glucosamine-6-phosphate aminohydrolase (ketol isomerizing), EC 3.5.99.6, 5.3.1.10
   H2O + D-Glucosamine phosphate → NH3 + D-fructose-6-phosphate  (cytosol)
   Genes: MAHDIM_08535
   KEGG R00765; MetaNetX MNXR99905

6. ATP:beta-D-glucose 6-phosphotransferase, EC 2.7.1.1, 2.7.1.2
   beta-D-Glucose + ATP → H+ + ADP + beta-D-Glucose 6-phosphate  (cytosol)
   Genes: MAHDIM_11645
   KEGG R01600; MetaNetX MNXR107081

7. Acetyl-CoA:D-glucosamine-6-phosphate N-acetyltransferase, EC 2.3.1.4
   Acetyl-CoA + D-Glucosamine phosphate → H+ + CoA + N-Acetyl-D-glucosamine 6-phosphate  (cytosol)
   Genes: MAHDIM_00875
   KEGG R02058; MetaNetX MNXR95248

8. N-Acetyl-D-glucosamine 1-phosphate 1,6-phosphomutase, EC 5.4.2.3, 2.7.5.2
   N-Acetyl-D-glucosamine 6-phosphate ⇌ N-Acetyl-D-glucosamine1-phosphate  (cytosol)
   Genes: MAHDIM_02760

9. UTP:N-acetyl-alpha-D-glucosamine-1-phosphate uridylyltransferase, EC 2.7.7.23
   UTP + N-Acetyl-D-glucosamine1-phosphate ⇌ PPi + UDP-N-acetylglucosamine  (cytosol)
   Genes: MAHDIM_10935

10. UDP-N-acetyl-D-glucosamine 4-epimerase, EC 5.1.3.2
   UDP-N-acetylglucosamine ⇌ UDP-N-acetyl-D-galactosamine  (cytosol)
   Genes: MAHDIM_01670 or MAHDIM_11410
   KEGG R00418; MetaNetX MNXR105027

11. D-glucosamine-6-phosphate aminohydrolase (ketol isomerizing), EC 3.5.99.6, 5.3.1.10
   H2O + D-Glucosamine phosphate → NH3 + 6-O-phosphonato-beta-D-fructofuranose  (cytosol)
   Genes: MAHDIM_08535

12. alpha-D-Glucose 6-phosphate ketol-isomerase, EC 5.3.1.9
   6-O-phosphonato-alpha-D-glucopyranose ⇌ 6-O-phosphonato-beta-D-fructofuranose  (cytosol)
   Genes: MAHDIM_12300

13. ATP:alpha-D-glucose 6-phosphotransferase, EC 2.7.1.1, 2.7.1.2
   ATP + ALPHA-D-GLUCOSE → H+ + ADP + 6-O-phosphonato-alpha-D-glucopyranose  (cytosol)
   Genes: MAHDIM_11645

Genes: MAHDIM_11645, MAHDIM_10935, MAHDIM_01670, MAHDIM_11410, MAHDIM_08535, MAHDIM_12300, MAHDIM_00875, MAHDIM_02760

Subsystem: UDP-N-acetyl-D-galactosamine biosynthesis II